A KEGG organism pathway
Organism: Vulcanisaeta souniana (Prokaryotes > Archaea > Thermoproteota > Vulcanisaeta)
Derived from the reference map by orthology, which does not show that the pathway is active here.
Only part of this genome's gene assignments is listed here.

[Reactions]
  Acetoacetyl-[acp] => (3R)-3-Hydroxybutanoyl-[acyl-carrier protein]. (3R)-3-Hydroxybutanoyl-[acyl-carrier protein] + NADP+ <=> Acetoacetyl-[acp] + NADPH + H+ (R04533, EC 1.1.1.100). Catalysed by 3-oxoacyl-[acyl-carrier protein] reductase: Vsou_04920, fabG_1 (Vsou_06700), fabG_2 (Vsou_18300), Vsou_18440, Vsou_19370.
  3-Oxohexanoyl-[acp] => (3R)-3-Hydroxyhexanoyl-[acyl-carrier protein]. (3R)-3-Hydroxyhexanoyl-[acyl-carrier protein] + NADP+ <=> 3-Oxohexanoyl-[acp] + NADPH + H+ (R04953, EC 1.1.1.100). Catalysed by 3-oxoacyl-[acyl-carrier protein] reductase: Vsou_04920, fabG_1, fabG_2, Vsou_18440, Vsou_19370.
  3-Oxooctanoyl-[acp] => (3R)-3-Hydroxyoctanoyl-[acyl-carrier protein]. (3R)-3-Hydroxyoctanoyl-[acyl-carrier protein] + NADP+ <=> 3-Oxooctanoyl-[acp] + NADPH + H+ (R04536, EC 1.1.1.100). Catalysed by 3-oxoacyl-[acyl-carrier protein] reductase: Vsou_04920, fabG_1, fabG_2, Vsou_18440, Vsou_19370.
  3-Oxodecanoyl-[acp] => (3R)-3-Hydroxydecanoyl-[acyl-carrier protein]. (3R)-3-Hydroxydecanoyl-[acyl-carrier protein] + NADP+ <=> 3-Oxodecanoyl-[acp] + NADPH (R04534, EC 1.1.1.100). Catalysed by 3-oxoacyl-[acyl-carrier protein] reductase: Vsou_04920, fabG_1, fabG_2, Vsou_18440, Vsou_19370.
  3-Oxododecanoyl-[acp] => (3R)-3-Hydroxydodecanoyl-[acyl-carrier protein]. (3R)-3-Hydroxydodecanoyl-[acyl-carrier protein] + NADP+ <=> 3-Oxododecanoyl-[acp] + NADPH + H+ (R04964, EC 1.1.1.100). Catalysed by 3-oxoacyl-[acyl-carrier protein] reductase: Vsou_04920, fabG_1, fabG_2, Vsou_18440, Vsou_19370.
  3-Oxotetradecanoyl-[acp] => (3R)-3-Hydroxytetradecanoyl-[acyl-carrier protein]. (3R)-3-Hydroxytetradecanoyl-[acyl-carrier protein] + NADP+ <=> 3-Oxotetradecanoyl-[acp] + NADPH + H+ (R04566, EC 1.1.1.100). Catalysed by 3-oxoacyl-[acyl-carrier protein] reductase: Vsou_04920, fabG_1, fabG_2, Vsou_18440, Vsou_19370.
  3-Oxohexadecanoyl-[acp] => (3R)-3-Hydroxypalmitoyl-[acyl-carrier protein]. (3R)-3-Hydroxypalmitoyl-[acyl-carrier protein] + NADP+ <=> 3-Oxohexadecanoyl-[acp] + NADPH + H+ (R04543, EC 1.1.1.100). Catalysed by 3-oxoacyl-[acyl-carrier protein] reductase: Vsou_04920, fabG_1, fabG_2, Vsou_18440, Vsou_19370.
  3-Oxopalmitoyl-CoA <=> Tetradecanoyl-CoA + Acetyl-CoA. Tetradecanoyl-CoA + Acetyl-CoA <=> CoA + 3-Oxopalmitoyl-CoA (R03991, EC 2.3.1.16). Catalysed by acetyl-CoA acyltransferase: Vsou_23100.
  3-Oxotetradecanoyl-CoA <=> Lauroyl-CoA + Acetyl-CoA. Lauroyl-CoA + Acetyl-CoA <=> CoA + 3-Oxotetradecanoyl-CoA (R03858, EC 2.3.1.16). Catalysed by acetyl-CoA acyltransferase: Vsou_23100.
  3-Oxododecanoyl-CoA <=> Decanoyl-CoA + Acetyl-CoA. Decanoyl-CoA + Acetyl-CoA <=> CoA + 3-Oxododecanoyl-CoA (R04742, EC 2.3.1.16). Catalysed by acetyl-CoA acyltransferase: Vsou_23100.
  3-Oxodecanoyl-CoA <=> Octanoyl-CoA + Acetyl-CoA. Octanoyl-CoA + Acetyl-CoA <=> CoA + 3-Oxodecanoyl-CoA (R03778, EC 2.3.1.16). Catalysed by acetyl-CoA acyltransferase: Vsou_23100.
  3-Oxooctanoyl-CoA <=> Hexanoyl-CoA + Acetyl-CoA. Hexanoyl-CoA + Acetyl-CoA <=> CoA + 3-Oxooctanoyl-CoA (R04747, EC 2.3.1.16). Catalysed by acetyl-CoA acyltransferase: Vsou_23100.
  3-Oxohexanoyl-CoA <=> Butanoyl-CoA + Acetyl-CoA. Acetyl-CoA + Butanoyl-CoA <=> CoA + 3-Oxohexanoyl-CoA (R01177, EC 2.3.1.16, 2.3.1.9). Catalysed by acetyl-CoA C-acetyltransferase: Vsou_01860, Vsou_03520, Vsou_04270, Vsou_05500, Vsou_05510, Vsou_15610; acetyl-CoA acyltransferase: Vsou_23100.
  Acetoacetyl-CoA <=> Acetyl-CoA. 2 Acetyl-CoA <=> CoA + Acetoacetyl-CoA (R00238, EC 2.3.1.16, 2.3.1.9). Catalysed by acetyl-CoA C-acetyltransferase: Vsou_01860, Vsou_03520, Vsou_04270, Vsou_05500, Vsou_05510, Vsou_15610; acetyl-CoA acyltransferase: Vsou_23100.
  Acetyl-CoA + Malonyl-[acyl-carrier protein] => Acetoacetyl-[acp]. Acetyl-CoA + Malonyl-[acyl-carrier protein] <=> Acetoacetyl-[acp] + CoA + CO2 (R10707, EC 2.3.1.180). Catalysed by 3-oxoacyl-[acyl-carrier-protein] synthase III: fabH (Vsou_08010).
  Hexadecanoic acid => Palmitoyl-CoA. ATP + Hexadecanoic acid + CoA <=> AMP + Palmitoyl-CoA + Diphosphate (R01280, EC 6.2.1.3). Catalysed by long-chain-fatty-acid---CoA ligase: Vsou_16920.
  3-Oxostearoyl-[acp] => (3R)-3-Hydroxyoctadecanoyl-[acyl-carrier protein]. 3-Oxostearoyl-[acp] + NADPH + H+ <=> (3R)-3-Hydroxyoctadecanoyl-[acyl-carrier protein] + NADP+ (R07763, EC 1.1.1.100). Catalysed by 3-oxoacyl-[acyl-carrier protein] reductase: Vsou_04920, fabG_1, fabG_2, Vsou_18440, Vsou_19370.

Name of this pathway: Fatty acid metabolism - Vulcanisaeta souniana
KEGG pathway vso01212
Class: Pathway map

[Modules complete in this genome]
  beta-Oxidation, acyl-CoA synthesis (M00086)
